Tyrosine metabolism in Prevotella stercorea (metagenomic species pangenome msp_0275)
Subsystem of Gut microbiome atlas model msp_0275, a genome-scale metabolic model of Prevotella stercorea (metagenomic species pangenome msp_0275). It holds 14 reactions.
The model file names no subsystems; reactions are grouped by the subsystem or pathway that their identifiers have in BiGG, VMH, KEGG or MetaCyc, so a group may be only a fragment of its pathway.

1. L-Tyrosine phenol-lyase (deaminating), EC 4.1.99.2
   H2O + L-Tyrosine => NH3 + Pyruvate + Phenol  (cytosol)

2. L-Tyrosine carboxy-lyase, EC 4.1.1.25, 4.1.1.28
   H+ + L-Tyrosine => CO2 + Tyramine  (cytosol)

3. 3-Fumarylpyruvate acylhydrolase, EC 3.7.1.5
   H2O + 3-Fumarylpyruvate => Pyruvate + H+ + Fumarate  (cytosol)

4. 3-Hydroxy-L-tyrosine carboxy-lyase, EC 4.1.1.25, 4.1.1.28
   H+ + L-Dopa => CO2 + Dopamine  (cytosol)

5. S-Adenosyl-L-methionine:catechol O-methyltransferase, EC 2.1.1.6
   S-Adenosyl-L-methionine + Dopamine => S-Adenosyl-homocysteine + H+ + 3-Methoxytyramine  (cytosol)

6. S-Adenosyl-L-methionine:catechol O-methyltransferase, EC 2.1.1.6
   S-Adenosyl-L-methionine + Homoprotocatechuate <=> S-Adenosyl-homocysteine + H+ + Homovanillate  (cytosol)

7. S-Adenosyl-L-methionine:catechol O-methyltransferase, EC 2.1.1.6
   S-Adenosyl-L-methionine + Dihydroxymandelic acid <=> S-Adenosyl-homocysteine + H+ + Vanillylmandelic acid  (cytosol)

8. S-Adenosyl-L-methionine:catechol O-methyltransferase, EC 2.1.1.6
   S-Adenosyl-L-methionine + Arterenol => S-Adenosyl-homocysteine + H+ + L-Normetanephrine  (cytosol)

9. 4-Hydroxyphenylacetate:CoA ligase (AMP-forming), EC 6.2.1.30, 6.2.1.-
   ATP + CoA + H+ + 4-Hydroxyphenylacetate => PPi + AMP + 4-Hydroxyphenylacetyl-CoA  (cytosol)

10. S-Adenosyl-L-methionine:catechol O-methyltransferase, EC 2.1.1.6
   S-Adenosyl-L-methionine + L-Adrenaline => S-Adenosyl-homocysteine + H+ + L-Metanephrine  (cytosol)

11. 5-carboxymethyl-2-hydroxymuconic-semialdehyde:NAD+ oxidoreductase, EC 1.2.1.45, 1.2.1.60
   H2O + NAD + 5-Carboxymethyl-2-hydroxymuconic semialdehyde => NADH + 2 H+ + 5-Carboxymethyl-2-hydroxymuconate  (cytosol)

12. 5-Carboxymethyl-2-hydroxymuconic-semialdehyde:NADP+ oxidoreductase, EC 1.2.1.45
   H2O + NADP + 5-Carboxymethyl-2-hydroxymuconic semialdehyde => NADPH + 2 H+ + 5-Carboxymethyl-2-hydroxymuconate  (cytosol)

13. 3,4-Dihydroxyphenylethyleneglycol:NAD+ oxidoreductase, EC 1.1.1.1
   NADH + H+ + 3,4-Dihydroxymandelaldehyde => NAD + 3,4-Dihydroxyphenylethyleneglycol  (cytosol)

14. S-Adenosyl-L-methionine:catechol O-methyltransferase, EC 2.1.1.6
   S-Adenosyl-L-methionine + 3,4-Dihydroxyphenylethyleneglycol => S-Adenosyl-homocysteine + H+ + 3-Methoxy-4-hydroxyphenylethyleneglycol  (cytosol)